Riboflavin metabolism in Melioribacter roseus P3M-2
Subsystem of KBase model GCF_000279145.1, a genome-scale metabolic model of Melioribacter roseus P3M-2. It holds 9 reactions and 6 genes.
The model file names no subsystems; reactions are grouped by the subsystem or pathway that their identifiers have in BiGG, VMH, KEGG or MetaCyc, so a group may be only a fragment of its pathway.

1. D-ribulose 5-phosphate formate-lyase (L-3,4-dihydroxybutan-2-one 4-phosphate-forming), EC 4.1.99.12
   D-Ribulose5-phosphate -> Formate + H+ + 3-4-dihydroxy-2-butanone4-phosphate  (cytosol)
   Genes: MROS_RS10120

2. 5-amino-6-(D-ribitylamino)uracil butanedionetransferase, EC 2.5.1.78
   4--1-D-Ribitylamino-5-aminouracil + 3-4-dihydroxy-2-butanone4-phosphate <-> 2 H2O + Phosphate + H+ + 6-7-Dimethyl-8--1-D-ribityllumazine  (cytosol)
   Genes: MROS_RS10115

3. 6,7-Dimethyl-8-(1-D-ribityl)lumazine:6,7-dimethyl-8-(1-D-ribityl)lumazine 2,3-butanediyltransferase, EC 2.5.1.9
   H+ + 2 6-7-Dimethyl-8--1-D-ribityllumazine -> Riboflavin + 4--1-D-Ribitylamino-5-aminouracil  (cytosol)
   Genes: MROS_RS10125

4. ATP:riboflavin 5'-phosphotransferase, EC 2.7.1.26
   ATP + Riboflavin <-> ADP + FMN + H+  (cytosol)
   Genes: MROS_RS08860

5. ATP:FMN adenylyltransferase, EC 2.7.7.2
   ATP + FMN -> PPi + FAD  (cytosol)
   Genes: MROS_RS08860

6. GTP 7,8-8,9-dihydrolase (diphosphate-forming), EC 3.5.4.25
   3 H2O + GTP -> PPi + Formate + 3 H+ + 2,5-Diamino-6-(5'-phosphoribosylamino)-4-pyrimidineone  (cytosol)
   Genes: MROS_RS10120

7. 2,5-Diamino-6-hydroxy-4-(5-phosphoribosylamino)-pyrimidine 2-aminohydrolase, EC 3.5.4.26
   H2O + H+ + 2,5-Diamino-6-(5'-phosphoribosylamino)-4-pyrimidineone -> NH3 + 5-Amino-6--5-phosphoribosylaminouracil  (cytosol)
   Genes: MROS_RS02305 and MROS_RS10130

8. 5-amino-6-(5-phosphoribitylamino)uracil:NADP+ 1'-oxidoreductase, EC 1.1.1.193
   NADP + 5-Amino-6--5-phosphoribitylaminouracil <-> NADPH + H+ + 5-Amino-6--5-phosphoribosylaminouracil  (cytosol)
   Genes: MROS_RS02305 and MROS_RS10130

9. pyrimidine phosphatase, EC 3.1.3.-, 3.1.3.104
   H2O + 5-Amino-6--5-phosphoribitylaminouracil -> Phosphate + 4--1-D-Ribitylamino-5-aminouracil  (cytosol)